GEM_coregene_L_jensenii_in_MRS (Wannesvb/2025_GEMS_syncom_vagina): Metabolite Repair
Organism: Lactobacillus jensenii
6 reactions and 1 gene.
The model file names no subsystems; reactions are grouped by the subsystem or pathway that their identifiers have in BiGG, VMH, KEGG or MetaCyc, so a group may be only a fragment of its pathway.

- H2O + NADH → (R)-NADHX in the cytosol. NADH hydratase, spontaneous (no gene).
- Adenosine 5'-(3-{5-[(2S)-5-carbamoyl-2-hydroxy-3,4-dihydropyridin-1-yl]-5-deoxy-?-D-ribofuranosyl} dihydrogen diphosphate) ⇌ (R)-NADHX in the cytosol. NADHX epimerase, encoded by GCF_007786035_1_ASM778603v1_protein_faa_WP_006588050_1.
- ADP + Adenosine 5'-(3-{5-[(2S)-5-carbamoyl-2-hydroxy-3,4-dihydropyridin-1-yl]-5-deoxy-?-D-ribofuranosyl} dihydrogen diphosphate) → AMP + H+ + NADH + Phosphate in the cytosol. NADHX dehydratase, encoded by GCF_007786035_1_ASM778603v1_protein_faa_WP_006588050_1.
- H2O + NADPH → (R)-NADPHX in the cytosol. NADPH hydratase, spontaneous (no gene).
- (R)-NADPHX ⇌ (S)-NADPHX in the cytosol. NADPHX epimerase, encoded by GCF_007786035_1_ASM778603v1_protein_faa_WP_006588050_1.
- ADP + (S)-NADPHX → AMP + H+ + NADPH + Phosphate in the cytosol. NADPHX dehydratase, encoded by GCF_007786035_1_ASM778603v1_protein_faa_WP_006588050_1.